# Phosphatidylethanolamine Biosynthesis PE(22:2(13Z,16Z)/18:4(6Z,9Z,12Z,15Z)) (SMP0167069, PW168738)

Organism: Rattus norvegicus
Category: Metabolite Pathway / Metabolic
Propagated by homology from SMP0015704

## Reactions among these elements
1. Ethanolamine + Adenosine triphosphate => O-Phosphoethanolamine + Adenosine diphosphate + Hydrogen Ion; catalyst: Choline/ethanolamine kinase (Chka)
2. CDP-ethanolamine + DG(22:2(13Z,16Z)/18:4(6Z,9Z,12Z,15Z)/0:0) => Cytidine monophosphate + PE(22:2(13Z,16Z)/18:4(6Z,9Z,12Z,15Z)); catalyst: Choline/ethanolaminephosphotransferase
3. PC(22:2(13Z,16Z)/18:4(6Z,9Z,12Z,15Z)) + L-Serine => Choline + PS(22:2(13Z,16Z)/18:4(6Z,9Z,12Z,15Z)); catalyst: Phosphatidylserine synthase
4. PS(22:2(13Z,16Z)/18:4(6Z,9Z,12Z,15Z)) => PE(22:2(13Z,16Z)/18:4(6Z,9Z,12Z,15Z)) + Carbon dioxide; catalyst: Phosphatidylserine decarboxylase

## Proteins
Choline/ethanolamine kinase; Choline-phosphate cytidylyltransferase B; PhosphatidylSerine SYnthase; Choline/EthanolaminePhosphoTransferase

## Genes in the diagram
Etnk2, Pcyt1b, Ptdss1, Pisd, Selenoi

## Metabolites
Adenosine diphosphate; Adenosine triphosphate; Carbon dioxide; CDP-ethanolamine; Choline; Cytidine monophosphate; Cytidine triphosphate; DG(22:2(13Z,16Z)/18:4(6Z,9Z,12Z,15Z)/0:0); Ethanolamine; Hydrogen Ion; L-Serine; O-Phosphoethanolamine; PC(22:2(13Z,16Z)/18:4(6Z,9Z,12Z,15Z)); PE(22:2(13Z,16Z)/18:4(6Z,9Z,12Z,15Z)); Phosphatidylcholine; PS(22:2(13Z,16Z)/18:4(6Z,9Z,12Z,15Z)); Pyrophosphate

## Description
Phosphatidylethanolamines (PE) are a class of phospholipids that incorporate a phosphoric acid headgroup into a diacylglycerol backbone. They are the second most abundant phospholipid in eukaryotic cell membranes, and contrary to phosphatidylcholine, it is concentrated with phosphatidylserine in the cell membrane's inner leaflet. In Homo sapiens, there exist two phosphatidylethanolamine biosynthesis pathways. In the visualization, all enzymes that are dark green in colour are membrane-localized. The first pathway synthesizes phosphatidylethanolamine from ethanolamine via the Kennedy pathway. First, the cytosol-localized enzyme choline/ethanolamine kinase catalyzes the conversion of choline into phosphocholine. Second, choline-phosphate cytidylyltransferase, localized to the endoplasmic reticulum membrane, catalyzes the conversion of phosphocholine to CDP-choline. Last, choline/ethanolaminephosphotransferase catalyzes phosphatidylcholine biosynthesis from CDP-choline. It requires either magnesium or manganese ions as cofactors. Phosphatidylethanolamine is also synthesized from phosphatidylserine at the mitochondrial inner membrane by phosphatidylserine decarboxylase. Phosphatidylserine, itself, is synthesized using a base-exchange reaction with phosphatidylcholine. This reaction is catalyzed by phosphatidylserine synthase which is located in the endoplasmic reticulum membrane.

## References
PMID 15057822, PMID 15632090, PMID 22673903